One subsystem of AGORA2 Escherichia coli KTE218, a genome-scale metabolic model of Escherichia coli KTE218, version 2.01: 18 reactions and 10 genes.

1. Hydrolysis of L-alanyl-L-aspartate, EC 3.4.11.23
   L-alanyl-L-aspartate + Water ⇌ L-alanine + L-aspartate  (cytosol)
   Genes: (A17A_RS18225 or WP_001018194.1) or A17A_RS19780 or A17A_RS07610 or A17A_RS14680 or A17A_RS17510 or A17A_RS15185 or (WP_000133524.1 or A17A_RS07020) or (A17A_RS19430 or A17A_RS15185)

2. Hydrolysis of L-alanyl-L-glutamine, EC 3.4.11.23
   L-alanyl-L-glutamine + Water ⇌ L-alanine + L-glutamine  (cytosol)
   Genes: (A17A_RS18225 or WP_001018194.1) or A17A_RS19780 or A17A_RS07610 or A17A_RS14680 or A17A_RS17510 or A17A_RS15185 or (A17A_RS07020 or WP_000133524.1) or (A17A_RS15185 or A17A_RS19430)

3. Hydrolysis of L-alanyl-L-glutamate, EC 3.4.11.23
   L-alanyl-L-glutamate + Water ⇌ L-alanine + L-glutamate  (cytosol)
   Genes: (A17A_RS18225 or WP_001018194.1) or A17A_RS19780 or A17A_RS07610 or A17A_RS14680 or A17A_RS17510 or A17A_RS15185 or (WP_000133524.1 or A17A_RS07020) or (A17A_RS15185 or A17A_RS19430)

4. Hydrolysis of L-alanylglycine, EC 3.4.11.23
   L-alanylglycine + Water ⇌ L-alanine + Glycine  (cytosol)
   Genes: (WP_001018194.1 or A17A_RS18225) or A17A_RS19780 or A17A_RS07610 or A17A_RS14680 or A17A_RS17510 or A17A_RS15185 or (A17A_RS07020 or WP_000133524.1) or (A17A_RS19430 or A17A_RS15185)

5. Hydrolysis of L-alanyl-L-histidine, EC 3.4.11.23
   L-alanyl-L-histidine + Water ⇌ L-alanine + L-histidine  (cytosol)
   Genes: (WP_001018194.1 or A17A_RS18225) or A17A_RS19780 or A17A_RS07610 or A17A_RS14680 or A17A_RS17510 or A17A_RS15185 or (WP_000133524.1 or A17A_RS07020) or (A17A_RS19430 or A17A_RS15185)

6. Hydrolysis of L-alanyl-L-leucine, EC 3.4.11.23
   L-alanyl-L-leucine + Water ⇌ L-alanine + L-leucine  (cytosol)
   Genes: (WP_001018194.1 or A17A_RS18225) or A17A_RS19780 or A17A_RS07610 or A17A_RS14680 or A17A_RS17510 or A17A_RS15185 or (A17A_RS07020 or WP_000133524.1) or (A17A_RS15185 or A17A_RS19430)

7. Hydrolysis of L-alanyl-L-threonine, EC 3.4.11.23
   L-alanyl-L-threonine + Water ⇌ L-alanine + L-threonine  (cytosol)
   Genes: (WP_001018194.1 or A17A_RS18225) or A17A_RS19780 or A17A_RS07610 or A17A_RS14680 or A17A_RS17510 or A17A_RS15185 or (WP_000133524.1 or A17A_RS07020) or (A17A_RS19430 or A17A_RS15185)

8. Hydrolysis of L-methionyl-L-alanine, EC 3.4.11.23
   Water + L-methionyl-L-alanine ⇌ L-alanine + L-methionine  (cytosol)
   Genes: (WP_001018194.1 or A17A_RS18225) or A17A_RS19780 or A17A_RS07610 or A17A_RS14680 or A17A_RS17510 or A17A_RS15185 or (A17A_RS07020 or WP_000133524.1) or (A17A_RS15185 or A17A_RS19430)

9. Hydrolysis of Glycyl-L-methionine, EC 3.4.11.23
   Glycyl-L-methionine + Water ⇌ Glycine + L-methionine  (cytosol)
   Genes: (WP_001018194.1 or A17A_RS18225) or A17A_RS19780 or A17A_RS07610 or A17A_RS14680 or A17A_RS17510 or A17A_RS15185 or (A17A_RS07020 or WP_000133524.1) or (A17A_RS19430 or A17A_RS15185)

10. Hydrolysis of Glycyl-L-asparagine, EC 3.4.11.23
   Glycyl-L-asparagine + Water ⇌ L-asparagine + Glycine  (cytosol)
   Genes: (WP_001018194.1 or A17A_RS18225) or A17A_RS19780 or A17A_RS07610 or A17A_RS14680 or A17A_RS17510 or A17A_RS15185 or (A17A_RS07020 or WP_000133524.1) or (A17A_RS19430 or A17A_RS15185)

11. Hydrolysis of Glycyl-L-aspartate, EC 3.4.11.23
   Glycyl-L-aspartate + Water ⇌ L-aspartate + Glycine  (cytosol)
   Genes: (A17A_RS18225 or WP_001018194.1) or A17A_RS19780 or A17A_RS07610 or A17A_RS14680 or A17A_RS17510 or A17A_RS15185 or (A17A_RS07020 or WP_000133524.1) or (A17A_RS19430 or A17A_RS15185)

12. Hydrolysis of Glycyl-L-glutamine, EC 3.4.11.23
   Glycyl-L-glutamine + Water ⇌ L-glutamine + Glycine  (cytosol)
   Genes: (WP_001018194.1 or A17A_RS18225) or A17A_RS19780 or A17A_RS07610 or A17A_RS14680 or A17A_RS17510 or A17A_RS15185 or (WP_000133524.1 or A17A_RS07020) or (A17A_RS15185 or A17A_RS19430)

13. Hydrolysis of Glycyl-L-glutamate, EC 3.4.11.23
   Glycyl-L-glutamate + Water ⇌ L-glutamate + Glycine  (cytosol)
   Genes: (A17A_RS18225 or WP_001018194.1) or A17A_RS19780 or A17A_RS07610 or A17A_RS14680 or A17A_RS17510 or A17A_RS15185 or (WP_000133524.1 or A17A_RS07020) or (A17A_RS19430 or A17A_RS15185)

14. Hydrolysis of Glycylleucine, EC 3.4.11.2
   Glycylleucine + Water ⇌ Glycine + L-leucine  (cytosol)
   Genes: (A17A_RS18225 or WP_001018194.1) or A17A_RS19780 or A17A_RS07610 or A17A_RS14680 or A17A_RS17510 or A17A_RS15185 or (A17A_RS07020 or WP_000133524.1) or (A17A_RS19430 or A17A_RS15185)

15. Hydrolysis of Glycylphenylalanine, EC 3.4.11.2
   Glycylphenylalanine + Water ⇌ Glycine + L-phenylalanine  (cytosol)
   Genes: (A17A_RS18225 or WP_001018194.1) or A17A_RS19780 or A17A_RS07610 or A17A_RS14680 or A17A_RS17510 or A17A_RS15185 or (A17A_RS07020 or WP_000133524.1) or (A17A_RS19430 or A17A_RS15185)

16. Hydrolysis of Prolylglycine, EC 3.4.13.18
   Glycylproline + Water ⇌ Glycine + L-proline  (cytosol)
   Genes: (A17A_RS18225 or WP_001018194.1) or A17A_RS19780 or A17A_RS07610 or A17A_RS14680 or A17A_RS17510 or A17A_RS15185 or (A17A_RS07020 or WP_000133524.1) or (A17A_RS15185 or A17A_RS19430)

17. Hydrolysis of Glycyl-L-tyrosine, EC 3.4.11.23
   Glycyl-L-tyrosine + Water ⇌ Glycine + L-tyrosine  (cytosol)
   Genes: (A17A_RS18225 or WP_001018194.1) or A17A_RS19780 or A17A_RS07610 or A17A_RS14680 or A17A_RS17510 or A17A_RS15185 or (WP_000133524.1 or A17A_RS07020) or (A17A_RS19430 or A17A_RS15185)

18. Gly-Cys aminopeptidase
   Gly-Cys + Water → L-cysteine + Glycine  (cytosol)
   Genes: (A17A_RS18225 or WP_001018194.1) or A17A_RS19780 or A17A_RS07610 or A17A_RS14680 or A17A_RS17510 or A17A_RS15185 or (A17A_RS07020 or WP_000133524.1) or (A17A_RS19430 or A17A_RS15185)

Genes: A17A_RS18225, WP_001018194.1, A17A_RS19780, A17A_RS07610, A17A_RS14680, A17A_RS17510, A17A_RS15185, WP_000133524.1, A17A_RS07020, A17A_RS19430

Subsystem: Peptide metabolism